Cardiolipin Biosynthesis CL(18:1(9Z)/18:4(6Z,9Z,12Z,15Z)/20:4(5Z,8Z,11Z,14Z)/20:3(11Z,14Z,17Z)) (SMP0653570)

Organism: Rattus norvegicus
Category: Metabolite Pathway / Metabolic

Description
Cardiolipin (CL) is an important component of the inner mitochondrial membrane where it constitutes about 20% of the total lipid composition. It is essential for the optimal function of numerous enzymes that are involved in mitochondrial energy metabolism (Wikipedia). Cardiolipin biosynthesis occurs mainly in the mitochondria, but there also exists an alternative synthesis route for CDP-diacylglycerol that takes place in the endoplasmic reticulum. This second route may supplement this pathway. All membrane-localized enzymes are coloured dark green in the image. First, dihydroxyacetone phosphate (or glycerone phosphate) from glycolysis is used by the cytosolic enzyme glycerol-3-phosphate dehydrogenase [NAD(+)] to synthesize sn-glycerol 3-phosphate. Second, the mitochondrial outer membrane enzyme glycerol-3-phosphate acyltransferase esterifies an acyl-group to the sn-1 position of sn-glycerol 3-phosphate to form 1-acyl-sn-glycerol 3-phosphate (lysophosphatidic acid or LPA). Third, the enzyme 1-acyl-sn-glycerol-3-phosphate acyltransferase converts LPA into phosphatidic acid (PA or 1,2-diacyl-sn-glycerol 3-phosphate) by esterifying an acyl-group to the sn-2 position of the glycerol backbone. PA is then transferred to the inner mitochondrial membrane to continue cardiolipin synthesis. Fourth, magnesium-dependent phosphatidate cytidylyltransferase catalyzes the conversion of PA into CDP-diacylglycerol. Fifth, CDP-diacylglycerol--glycerol-3-phosphate 3-phosphatidyltransferase synthesizes phosphatidylglycerophosphate (PGP). Sixth, phosphatidylglycerophosphatase and protein-tyrosine phosphatase dephosphorylates PGP to form phosphatidylglycerol (PG). Last, cardiolipin synthase catalyzes the synthesis of cardiolipin by transferring a phosphatidyl group from a second CDP-diacylglycerol to PG. It requires a divalent metal cation cofactor.

References
PMID 15057822, PMID 22673903, PMID 15489334, PMID 15632090